trehalose degradation I (low osmolarity) in an organism or community that the file does not name
Subsystem of Generated from BioCyc Pathway/Genome Database (bernardnguyen/RetSynth), a genome-scale metabolic model of an organism or community that the file does not name. It holds 9 reactions and 2 genes.

- alpha,alpha-trehalose 6-phosphate + H2O → alpha-D-glucose 6-phosphate + alpha-D-glucopyranose in the CCO-CYTOSOL. TRE6PHYDRO-RXN-TREHALOSE-6P/WATER//ALPHA-GLC-6-P/ALPHA-GLUCOSE.48. (EC 3.2.1.93), encoded by (b4239) or (G-4464).
- alpha,alpha-trehalose 6-phosphate + H2O → alpha-D-glucose 6-phosphate + beta-D-glucopyranose in the CCO-CYTOSOL. TRE6PHYDRO-RXN-TREHALOSE-6P/WATER//ALPHA-GLC-6-P/GLC.38. (EC 3.2.1.93), encoded by (b4239) or (G-4464).
- alpha,alpha-trehalose 6-phosphate + H2O → alpha-D-glucose 6-phosphate + D-glucopyranose in the CCO-CYTOSOL. TRE6PHYDRO-RXN-TREHALOSE-6P/WATER//ALPHA-GLC-6-P/Glucopyranose.48. (EC 3.2.1.93), encoded by (b4239) or (G-4464).
- alpha,alpha-trehalose 6-phosphate + H2O → beta-D-glucose 6-phosphate + alpha-D-glucopyranose in the CCO-CYTOSOL. TRE6PHYDRO-RXN-TREHALOSE-6P/WATER//GLC-6-P/ALPHA-GLUCOSE.42. (EC 3.2.1.93), encoded by (b4239) or (G-4464).
- alpha,alpha-trehalose 6-phosphate + H2O → beta-D-glucose 6-phosphate + beta-D-glucopyranose in the CCO-CYTOSOL. TRE6PHYDRO-RXN-TREHALOSE-6P/WATER//GLC-6-P/GLC.32. (EC 3.2.1.93), encoded by (b4239) or (G-4464).
- alpha,alpha-trehalose 6-phosphate + H2O → beta-D-glucose 6-phosphate + D-glucopyranose in the CCO-CYTOSOL. TRE6PHYDRO-RXN-TREHALOSE-6P/WATER//GLC-6-P/Glucopyranose.42. (EC 3.2.1.93), encoded by (b4239) or (G-4464).
- alpha,alpha-trehalose 6-phosphate + H2O → D-glucopyranose 6-phosphate + alpha-D-glucopyranose in the CCO-CYTOSOL. TRE6PHYDRO-RXN-TREHALOSE-6P/WATER//D-glucopyranose-6-phosphate/ALPHA-GLUCOSE.62. (EC 3.2.1.93), encoded by (b4239) or (G-4464).
- alpha,alpha-trehalose 6-phosphate + H2O → D-glucopyranose 6-phosphate + beta-D-glucopyranose in the CCO-CYTOSOL. TRE6PHYDRO-RXN-TREHALOSE-6P/WATER//D-glucopyranose-6-phosphate/GLC.52. (EC 3.2.1.93), encoded by (b4239) or (G-4464).
- alpha,alpha-trehalose 6-phosphate + H2O → D-glucopyranose 6-phosphate + D-glucopyranose in the CCO-CYTOSOL. alpha,alpha-Trehalose-6-phosphate phosphoglucohydrolase (EC 3.2.1.93), encoded by (b4239) or (G-4464).

Genes: b4239, G-4464